Nostoc-punctiforme (paromita98/RECONSTRUCTION-OF-GENOME-SCALE-METABOLIC-MODEL): guanosine deoxyribonucleotides de novo biosynthesis II
Organism: Nostoc punctiforme
12 reactions.

1. ATP:2'-deoxy-5-hydroxymethylcytidine-5'-diphosphate phosphotransferase (rxn00107_c0), EC 2.7.4.6
   ATP + 2'-Deoxy-5-hydroxymethylcytidine-5'-diphosphate <-> ADP + 2'-Deoxy-5-hydroxymethylcytidine-5'-triphosphate  (cytosol)

2. ATP:UDP phosphotransferase (rxn00117_c0), EC 2.7.4.6
   ATP + UDP <-> ADP + UTP  (cytosol)

3. ATP:GDP phosphotransferase (rxn00237_c0), EC 2.7.4.6
   ATP + GDP <-> ADP + GTP  (cytosol)

4. ATP:nucleoside-diphosphate phosphotransferase (rxn00238_c0), EC 2.7.4.6
   ATP + NDP <-> ADP + NTP  (cytosol)

5. ATP:CDP phosphotransferase (rxn00409_c0), EC 2.7.4.6
   ATP + CDP <-> ADP + CTP  (cytosol)

6. ATP:IDP phosphotransferase (rxn00515_c0), EC 2.7.4.6
   ATP + IDP <-> ADP + ITP  (cytosol)

7. ATP:dADP phosphotransferase (rxn00839_c0), EC 2.7.4.6
   ATP + dADP <-> ADP + dATP  (cytosol)

8. ATP:dGDP phosphotransferase (rxn01353_c0), EC 2.7.4.6
   ATP + dGDP <-> ADP + dGTP  (cytosol)

9. ATP:dTDP phosphotransferase (rxn01512_c0), EC 2.7.4.6
   ATP + dTDP <-> ADP + TTP  (cytosol)

10. ATP:dCDP phosphotransferase (rxn01673_c0), EC 2.7.4.6
   ATP + dCDP <-> ADP + dCTP  (cytosol)

11. ATP:dUDP phosphotransferase (rxn01678_c0), EC 2.7.4.6
   ATP + dUDP <-> ADP + dUTP  (cytosol)

12. ATP:dIDP phosphotransferase (rxn02517_c0), EC 2.7.4.6
   ATP + dIDP <-> ADP + dITP  (cytosol)